Organism: Saccharomyces cerevisiae S288C
Source: YMDB

## Proteins
Probable 1-acyl-sn-glycerol-3-phosphate acyltransferase (SLC1, YDL052C, P33333); Glycerol-3-phosphate O-acyltransferase 1 (GPT1, YBL011W, P32784); Glycerol-3-phosphate O-acyltransferase 2 (GPT2, YKR067W, P36148); Lysophospholipid acyltransferase (ALE1, YOR175C, Q08548); CDP-diacylglycerol--glycerol-3-phosphate 3-phosphatidyltransferase (PGS1, YCL004W, P25578); Phosphatidate cytidylyltransferase (CDS1, YBR029C, P38221); Cardiolipin synthase (CRD1, YDL142C, Q07560); Lipase 5 (TGL5, YOR081C, Q12043); Lipase 4 (TGL4, YKR089C, P36165); Phosphatidylglycerophosphatase GEP4, mitochondrial (GEP4, YHR100C, P38812); Taz1p (N1NWI7); Cld1p (N1P9W4); Mitochondrial distribution and morphology protein 35 (MDM35, YKL053C-A, O60200); Mitochondrial distribution and morphology protein 10 (MDM10, YAL010C, P18409); Maintenance of mitochondrial morphology protein 1 (MMM1, YLL006W, P41800); Mitochondrial distribution and morphology protein 34 (MDM34, YGL219C, P53083); Phosphatidate cytidylyltransferase, mitochondrial (TAM41, YGR046W, P53230); Protein UPS1, mitochondrial (UPS1, YLR193C, Q05776); Lysophosphatidic acid:oleoyl-CoA acyltransferase 1 (LOA1, YPR139C, Q06508); Mitochondrial distribution and morphology protein 12 (MDM12, YOL009C, Q92328)

## Metabolites
Coenzyme A; Glycerol 3-phosphate; Pyrophosphate; LPA(16:0/0:0); Cytidine triphosphate; Palmityl-CoA; Dihydroxyacetone phosphate; Cytidine monophosphate; NADPH; NADP; hexadec-2-enoyl-CoA; palmitoyl-CoA; hydron; water; phosphate; PA(16:0/16:1(9Z)); CL(10:0/12:0/20:1(13Z)/22:0); 1-MLCL(0:0/10:0/12:0/20:1(13Z)); 2-MLCL(16:0/16:0/16:0/0:0); CDP-DG(10:0/12:0); CDP-DG(20:1(13Z)/22:0); PA(10:0/12:0); PGP(16:0/16:0); PG(16:0/16:0); Glycerone phosphate

## Reactions of these enzymes among the pathway's metabolites
1. PA(10:0/12:0) + Hydrogen Ion + Cytidine triphosphate => Pyrophosphate + CDP-DG(10:0/12:0); enzyme: Phosphatidate cytidylyltransferase (CDS1), Phosphatidate cytidylyltransferase, mitochondrial (TAM41)
2. CDP-DG(10:0/12:0) + Glycerol 3-phosphate => PGP(16:0/16:0) + Hydrogen Ion + Cytidine monophosphate; enzyme: CDP-diacylglycerol--glycerol-3-phosphate 3-phosphatidyltransferase (PGS1)
3. PGP(16:0/16:0) + water => phosphate + PG(16:0/16:0); enzyme: Phosphatidylglycerophosphatase GEP4, mitochondrial (GEP4)
4. PG(16:0/16:0) + CDP-DG(20:1(13Z)/22:0) => Cytidine monophosphate + Hydrogen Ion + CL(10:0/12:0/20:1(13Z)/22:0); enzyme: Cardiolipin synthase (CRD1)
5. CL(10:0/12:0/20:1(13Z)/22:0) => 1-MLCL(0:0/10:0/12:0/20:1(13Z)); enzyme: Cld1p (N1P9W4)
6. 2-MLCL(16:0/16:0/16:0/0:0) => CL(10:0/12:0/20:1(13Z)/22:0); enzyme: Taz1p (N1NWI7)

Pathway: Cardiolipin Biosynthesis CL(10:0/12:0/20:1(13Z)/22:0) (PW003929)